MycoTube_base (Unsaif/metabolic_modelling_advancements): Alternate Carbon Metabolism
Organism: an organism or community that the file does not name
55 reactions and 53 genes.
The model file names no subsystems; reactions are grouped by the subsystem or pathway that their identifiers have in BiGG, VMH, KEGG or MetaCyc, so a group may be only a fragment of its pathway.

1. 2hh24dd hydratase (2HH24DDH1)
   H2O + 2-Hydroxyhepta-2-4-dienedioate → 2,4-Dihydroxyhept-2-enedioate  (cytosol)
   Genes: NP_218053.1

2. 2,4-dihydroxyhept-2-ene-1,7-dioic acid aldolase (DHEDAA), EC 4.1.2.52
   2,4-Dihydroxyhept-2-enedioate → Pyruvate + Succinic semialdehyde  (cytosol)

3. 3-hydroxycinnamate hydroxylase (3HCINNMH), EC 1.14.13.127
   3-hydroxycinnamic acid + H+ + NADH + O2 → 2,3-dihydroxicinnamic acid + H2O + NAD+  (cytosol)

4. 2,3-dihydroxycinnamate 1,2-dioxygenase (DHCINDO), EC 1.13.11.16
   2,3-dihydroxicinnamic acid + O2 → H+ + 2-hydroxy-6-ketononatrienedioate  (cytosol)

5. 2-hydroxy-6-ketononotrienedioate hydrolase (HKNTDH), EC 3.7.1.14
   H2O + 2-hydroxy-6-ketononatrienedioate → Fumarate + H+ + 2-Oxopent-4-enoate  (cytosol)
   Genes: NP_218086.1

6. 2-oxopent-4-enoate hydratase (OP4ENH), EC 4.2.1.80
   H2O + 2-Oxopent-4-enoate → 4-Hydroxy-2-oxopentanoate  (cytosol)
   Genes: NP_218053.1

7. 4-hydroxy-2-oxopentanoate aldolase (HOPNTAL), EC 4.1.3.39
   4-Hydroxy-2-oxopentanoate → Acetaldehyde + Pyruvate  (cytosol)
   Genes: NP_217986.1 or NP_218051.1

8. Aldehyde dehydrogenase (acetaldehyde, NAD) (ALDD2x), EC 1.2.1.5
   Acetaldehyde + H2O + NAD+ → Acetate + 2 H+ + NADH  (cytosol)
   Genes: NP_214661.1 or NP_214737.1 or NP_214972.1 or (NP_215282.1 and YP_177953.1)

9. Aldehyde dehydrogenase (acetaldehyde, NADP) (ALDD2y), EC 1.2.1.5
   Acetaldehyde + H2O + NADP+ → Acetate + 2 H+ + NADPH  (cytosol)
   Genes: NP_214972.1

10. 5-dehydro-D-gluconate reductase (5DGLCNR), EC 1.1.1.69
   5-Dehydro-D-gluconate + H+ + NADPH ⇌ D-Gluconate + NADP+  (cytosol)
   Genes: NP_215061.1 or NP_216381.1 or NP_217089.3

11. N-acetylglucosamine-6-phosphate deacetylase (AGDC), EC 3.5.1.25
   N-Acetyl-D-glucosamine 6-phosphate + H2O → Acetate + D-Glucosamine 6-phosphate  (cytosol)
   Genes: NP_217849.1

12. Alcohol dehydrogenase (glycerol) (ALCD19), EC 1.1.1.72
   D-Glyceraldehyde + H+ + NADH ⇌ Glycerol + NAD+  (cytosol)
   Genes: YP_177754.1

13. Glycerol kinase (GLYK), EC 2.7.1.30
   ATP + Glycerol → ADP + Glycerol 3-phosphate + H+  (cytosol)
   Genes: NP_218213.1

14. Aldehyde dehydrogenase (phenylacetaldehyde, NAD) (ALDD19xr), EC 1.2.1.5
   H2O + NAD+ + Phenylacetaldehyde ⇌ 2 H+ + NADH + Phenylacetic acid  (cytosol)
   Genes: NP_217374.1

15. Aldehyde dehydrogenase (propanal, NADP) (ALDD3y)
   H2O + NADP+ + Propanal → 2 H+ + NADPH + Propionate (n-C3:0)  (cytosol)
   Genes: NP_214972.1

16. Aldehyde dehydrogenase (butanal, NAD) (ALDD4)
   Butanal + H2O + NAD+ → Butyrate (n-C4:0) + 2 H+ + NADH  (cytosol)
   Genes: NP_214737.1

17. Butyraldehyde:ferredoxin oxidoreductase (BUTAFDOR)
   Butanal + H2O + Ferredoxin (oxidized form 4:2) ⇌ Butyrate (n-C4:0) + 3 H+ + Ferredoxin (reduced form 4:2)  (cytosol)

18. 3-methyl-2-oxopentanoate dehydrogenase (ferredoxin) (VOR3b)
   (S)-3-Methyl-2-oxopentanoate + CoA + Ferredoxin (oxidized form 4:2) ⇌ CO2 + H+ + 2-Methylbutanoyl-CoA + Ferredoxin (reduced form 4:2)  (cytosol)

19. Arginine deiminase (ARGDr), EC 3.5.3.6
   L-Arginine + H2O → L-Citrulline + Ammonium  (cytosol)
   Genes: NP_215517.1 or NP_216839.1

20. 3,5-cyclic-nucleotide phosphodiesterase (CDGUNPD)
   H2O + Cyclic diguanosine monophosphate → H+ + 5-Phosphoguanylyl(3->5)guanosine  (cytosol)
   Genes: NP_215271.1 or NP_215870.1 or NP_216142.1 or NP_216543.1

21. Galactokinase (GALKr), EC 2.7.1.6
   ATP + D-Galactose ⇌ ADP + Alpha-D-Galactose 1-phosphate + H+  (cytosol)
   Genes: NP_215134.1

22. Lactaldehyde dehydrogenase (LCADi), EC 1.2.1.22
   H2O + L-Lactaldehyde + NAD+ → 2 H+ + L-Lactate + NADH  (cytosol)
   Genes: NP_214737.1 or NP_214972.1 or YP_177754.1

23. Lacaldehyde reductase (S-propane-1,2-diol forming) (LCARS), EC 1.1.1.77
   H+ + L-Lactaldehyde + NADH ⇌ (S)-Propane-1,2-diol + NAD+  (cytosol)

24. Methylmalonyl-CoA mutase (MMM2), EC 5.4.99.2
   Succinyl-CoA → (R)-Methylmalonyl-CoA  (cytosol)
   Genes: NP_216008.1 and NP_216009.1

25. Methylmalonyl-CoA epimerase (MME), EC 5.1.99.1
   (R)-Methylmalonyl-CoA ⇌ (S)-Methylmalonyl-CoA  (cytosol)
   Genes: NP_215370.1 or YP_177643.1

26. Phosphoglycolate phosphatase (PGLYCP), EC 3.1.3.18
   2-Phosphoglycolate + H2O → Glycolate + Phosphate  (cytosol)
   Genes: NP_216748.2 or NP_217893.1

27. Glycolate oxidase (GLYCTO2)
   Glycolate + Ubiquinone-8 → Glyoxylate + Ubiquinol-8  (cytosol)
   Genes: NP_215773.1

28. Glycolate oxidase (GLYCTO3)
   Glycolate + Menaquinone 8 → Glyoxylate + Menaquinol 8  (cytosol)
   Genes: NP_215773.1

29. Glycolate oxidase (GLYCTO4)
   2-Demethylmenaquinone 8 + Glycolate → 2-Demethylmenaquinol 8 + Glyoxylate  (cytosol)
   Genes: NP_215773.1

30. Phosphomannomutase (PMANM), EC 5.4.2.8
   D-Mannose 1-phosphate ⇌ D-Mannose 6-phosphate  (cytosol)
   Genes: NP_217774.1 or NP_217825.1 or NP_217958.1

31. Mannose-6-phosphate isomerase (MAN6PI), EC 5.3.1.8
   D-Mannose 6-phosphate ⇌ D-Fructose 6-phosphate  (cytosol)
   Genes: NP_217772.1

32. Mannose 6-phosphate phosphatase (MN6PP)
   H2O + D-Mannose 6-phosphate → D-Mannose + Phosphate  (cytosol)
   Genes: NP_216208.1

33. Hexokinase (D-mannose:ATP) (HEX4), EC 2.7.1.7
   ATP + D-Mannose → ADP + H+ + D-Mannose 6-phosphate  (cytosol)

34. Phosphopentomutase 2 (deoxyribose) (PPM2), EC 5.4.2.7
   2-Deoxy-D-ribose 1-phosphate ⇌ 2-Deoxy-D-ribose 5-phosphate  (cytosol)

35. Deoxyribose-phosphate aldolase (DRPA), EC 4.1.2.4
   2-Deoxy-D-ribose 5-phosphate → Acetaldehyde + Glyceraldehyde 3-phosphate  (cytosol)
   Genes: NP_214992.1

36. Ribokinase (RBK), EC 2.7.1.15
   ATP + D-Ribose → ADP + H+ + Alpha-D-Ribose 5-phosphate  (cytosol)
   Genes: NP_216952.1

37. Tartronate semialdehyde reductase (TRSARr), EC 1.1.1.60
   2-Hydroxy-3-oxopropanoate + H+ + NADH ⇌ (R)-Glycerate + NAD+  (cytosol)
   Genes: NP_215284.1

38. UDPglucose 4-epimerase (UDPG4E), EC 5.1.3.2
   UDPglucose ⇌ UDPgalactose  (cytosol)
   Genes: NP_215015.2 or NP_215050.2 or NP_218242.1 or YP_177737.1

39. Xylose isomerase (XYLI1), EC 5.3.1.5
   D-Xylose ⇌ D-Xylulose  (cytosol)

40. Xylulokinase (XYLK), EC 2.7.1.17
   ATP + D-Xylulose → ADP + H+ + D-Xylulose 5-phosphate  (cytosol)
   Genes: NP_215243.1

41. Amylomaltase (maltotetraose) (AMALT2), EC 2.4.1.25
   Maltose + Maltotetraose → D-Glucose + Maltopentaose  (cytosol)
   Genes: NP_216297.1

42. Xylose isomerase (XYLI2), EC 5.3.1.5
   D-Glucose ⇌ D-Fructose  (cytosol)

43. Amylomaltase (maltopentaose) (AMALT3), EC 2.4.1.25
   Maltose + Maltopentaose → D-Glucose + Maltohexaose  (cytosol)
   Genes: NP_216297.1

44. Amylomaltase (maltohexaose) (AMALT4), EC 2.4.1.25
   Maltose + Maltohexaose → D-Glucose + Maltoheptaose  (cytosol)
   Genes: NP_216297.1

45. Maltodextrin glucosidase (maltopentaose) (MLTG3), EC 3.2.1.74
   H2O + Maltopentaose → D-Glucose + Maltotetraose  (cytosol)

46. Maltodextrin glucosidase (maltotetraose) (MLTG2)
   H2O + Maltotetraose → D-Glucose + Maltotriose  (cytosol)

47. Maltodextrin glucosidase (maltotriose) (MLTG1), EC 3.2.1.20
   H2O + Maltotriose → D-Glucose + Maltose  (cytosol)

48. Maltose trehalose isomerase (MTI), EC 5.4.99.16
   Trehalose ⇌ Maltose  (cytosol)
   Genes: NP_214640.1 or NP_214641.1

49. Maltodextrin phosphorylase (maltopentaose) (MLTP1), EC 2.4.1.1
   Maltopentaose + Phosphate ⇌ D-Glucose 1-phosphate + Maltotetraose  (cytosol)

50. Phosphoglucomutase (PGMT), EC 5.4.2.5
   D-Glucose 1-phosphate ⇌ D-Glucose 6-phosphate  (cytosol)
   Genes: NP_217584.1

51. Alpha,alpha-trehalose-phosphate synthase (UDP-forming) (TRE6PS), EC 2.4.1.15
   D-Glucose 6-phosphate + UDPglucose → H+ + Alpha,alpha'-Trehalose 6-phosphate + UDP  (cytosol)
   Genes: NP_218007.1

52. Trehalose-6-phosphate hydrolase (TRE6PH), EC 3.2.1.93
   H2O + Alpha,alpha'-Trehalose 6-phosphate → D-Glucose 6-phosphate + D-Glucose  (cytosol)
   Genes: NP_215843.2

53. Trehalose-phosphatase (TRE6PP), EC 3.1.3.12
   H2O + Alpha,alpha'-Trehalose 6-phosphate → Phosphate + Trehalose  (cytosol)
   Genes: NP_217889.1 and YP_177855.1

54. Formyl-CoA Transferase (FORCT), EC 2.8.3.16
   Formyl-CoA + Oxalate ⇌ Formate + Oxalyl-CoA  (cytosol)
   Genes: NP_217789.1

55. Oxalyl-CoA decarboxylase (OXCDC), EC 4.1.1.8
   H+ + Oxalyl-CoA → CO2 + Formyl-CoA  (cytosol)
   Genes: NP_214632.1

Genes: NP_218053.1, NP_215061.1, NP_216381.1, NP_217089.3, NP_217849.1, YP_177754.1, NP_217374.1, NP_214661.1, NP_214737.1, NP_214972.1, NP_215282.1, YP_177953.1, NP_216297.1, NP_215517.1, NP_216839.1, NP_215271.1, NP_215870.1, NP_216142.1, NP_216543.1, NP_214992.1, NP_217789.1, NP_215134.1, NP_215773.1, NP_218213.1, NP_218086.1, NP_217986.1, NP_218051.1, NP_217772.1, NP_215370.1, YP_177643.1, NP_216008.1, NP_216009.1, NP_216208.1, NP_214640.1, NP_214641.1, NP_214632.1, NP_216748.2, NP_217893.1, NP_217584.1, NP_217774.1, NP_217825.1, NP_217958.1, NP_216952.1, NP_215843.2, NP_217889.1, YP_177855.1, NP_218007.1, NP_215284.1, NP_215015.2, NP_215050.2, NP_218242.1, YP_177737.1, NP_215243.1